Transport, periplasmatic in Escherichia coli 3431 (part 4 of 6)
Subsystem of AGORA2 Escherichia coli 3431, a genome-scale metabolic model of Escherichia coli 3431, version 2.01. It holds 1137 reactions.

reaction | equation | compartment | EC | gene rule | PMID
glycerol-3-phosphate transport in via proton symport irreversible, periplasmatic | Glycerol 3-phosphate [periplasm] + H+ [periplasm] -> Glycerol 3-phosphate [cytosol] + H+ [cytosol] | several | - | - | -
Gly-Cys diffusion extracellular to periplasm | Gly-Cys [extracellular space] <-> Gly-Cys [periplasm] | several | - | - | -
Gly-Cys ABC transporter, periplasmatic | ATP [cytosol] + Gly-Cys [periplasm] + H2O [cytosol] -> ADP [cytosol] + Gly-Cys [cytosol] + H+ [cytosol] + phosphate [cytosol] | several | - | - | -
Glycerol diffusion extracellular to periplasm | Glycerol [extracellular space] <-> Glycerol [periplasm] | several | - | - | -
Glycerol Transport via Channel, periplasmatic | Glycerol [cytosol] <-> Glycerol [periplasm] | several | - | - | -
Glycyl-L-glutamine diffusion extracellular to periplasm | Glycyl-L-glutamine [extracellular space] <-> Glycyl-L-glutamine [periplasm] | several | - | - | -
Glycyl-L-glutamine transport via ABC system, periplasmatic | ATP [cytosol] + Glycyl-L-glutamine [periplasm] + H2O [cytosol] -> ADP [cytosol] + Glycyl-L-glutamine [cytosol] + H+ [cytosol] + phosphate [cytosol] | several | - | - | -
Glycyl-L-glutamate diffusion extracellular to periplasm | Glycyl-L-glutamate [extracellular space] <-> Glycyl-L-glutamate [periplasm] | several | - | - | -
Glycyl-L-glutamate transport via ABC system, periplasmatic | ATP [cytosol] + Glycyl-L-glutamate [periplasm] + H2O [cytosol] -> ADP [cytosol] + Glycyl-L-glutamate [cytosol] + H+ [cytosol] + phosphate [cytosol] | several | - | - | -
Glycylleucine diffusion extracellular to periplasm | Glycylleucine [extracellular space] <-> Glycylleucine [periplasm] | several | - | - | -
Transport of Glycylleucine by the Apical Pept1 Amino Acid Transporters, periplasmatic | Glycylleucine [periplasm] + H+ [periplasm] -> Glycylleucine [cytosol] + H+ [cytosol] | several | - | - | -
Glycyl-L-methionine diffusion extracellular to periplasm | Glycyl-L-methionine [extracellular space] <-> Glycyl-L-methionine [periplasm] | several | - | - | -
Glycyl-L-methionine transport via ABC system, periplasmatic | ATP [cytosol] + Glycyl-L-methionine [periplasm] + H2O [cytosol] -> ADP [cytosol] + Glycyl-L-methionine [cytosol] + H+ [cytosol] + phosphate [cytosol] | several | - | - | -
Glycylphenylalanine diffusion extracellular to periplasm | Glycylphenylalanine [extracellular space] <-> Glycylphenylalanine [periplasm] | several | - | - | -
Glycyl-L-phenylalanine transport via ABC system, periplasmatic | ATP [cytosol] + Glycylphenylalanine [periplasm] + H2O [cytosol] -> ADP [cytosol] + Glycylphenylalanine [cytosol] + H+ [cytosol] + phosphate [cytosol] | several | - | - | -
Glycylproline diffusion extracellular to periplasm | Glycylproline [extracellular space] <-> Glycylproline [periplasm] | several | - | - | -
Glycyl-L-proline transport via ABC system, periplasmatic | ATP [cytosol] + Glycylproline [periplasm] + H2O [cytosol] -> ADP [cytosol] + Glycylproline [cytosol] + H+ [cytosol] + phosphate [cytosol] | several | - | - | -
Glycyl-L-tyrosine diffusion extracellular to periplasm | Glycyl-L-tyrosine [extracellular space] <-> Glycyl-L-tyrosine [periplasm] | several | - | - | -
Glycyl-L-tyrosine transport via ABC system, periplasmatic | ATP [cytosol] + Glycyl-L-tyrosine [periplasm] + H2O [cytosol] -> ADP [cytosol] + Glycyl-L-tyrosine [cytosol] + H+ [cytosol] + phosphate [cytosol] | several | - | - | -
Glycine diffusion extracellular to periplasm | Glycine [extracellular space] <-> Glycine [periplasm] | several | - | - | -
Glycine Reversible Transport via Proton Symport, periplasmatic | Glycine [periplasm] + H+ [periplasm] <-> Glycine [cytosol] + H+ [cytosol] | several | - | - | -
Gemfibrozil 1-O-Beta-Glucuronide diffusion extracellular to periplasm | Gemfibrozil 1-O-Beta-Glucuronide [extracellular space] <-> Gemfibrozil 1-O-Beta-Glucuronide [periplasm] | several | - | - | -
Glucuronate transport in via proton symport Gemfibrozil 1-O-Beta-Glucuronide, periplasmatic | Gemfibrozil 1-O-Beta-Glucuronide [periplasm] + H+ [periplasm] -> Gemfibrozil 1-O-Beta-Glucuronide [cytosol] + H+ [cytosol] | several | - | - | -
M3 Glucuronide diffusion extracellular to periplasm | M3 Glucuronide [extracellular space] <-> M3 Glucuronide [periplasm] | several | - | - | -
Glucuronate transport in via proton symport M3 Glucuronide, periplasmatic | M3 Glucuronide [periplasm] + H+ [periplasm] -> M3 Glucuronide [cytosol] + H+ [cytosol] | several | - | - | -
beta-glucuronidase reaction product export Gemfibrozil M3 (Benzoic Acid Metabolite), periplasmatic | Gemfibrozil M3 (Benzoic Acid Metabolite) [cytosol] -> Gemfibrozil M3 (Benzoic Acid Metabolite) [periplasm] | several | - | - | -
Gemfibrozil M3 (Benzoic Acid Metabolite) diffusion extracellular to periplasm | Gemfibrozil M3 (Benzoic Acid Metabolite) [extracellular space] <-> Gemfibrozil M3 (Benzoic Acid Metabolite) [periplasm] | several | - | - | -
M2 Glucuronide diffusion extracellular to periplasm | M2 Glucuronide [extracellular space] <-> M2 Glucuronide [periplasm] | several | - | - | -
Glucuronate transport in via proton symport M2 Glucuronide, periplasmatic | M2 Glucuronide [periplasm] + H+ [periplasm] -> M2 Glucuronide [cytosol] + H+ [cytosol] | several | - | - | -
beta-glucuronidase reaction product export Gemfibrozil M2 (Benzyl Alcohol Metabolite), periplasmatic | Gemfibrozil M2 (Benzyl Alcohol Metabolite) [cytosol] -> Gemfibrozil M2 (Benzyl Alcohol Metabolite) [periplasm] | several | - | - | -
Gemfibrozil M2 (Benzyl Alcohol Metabolite) diffusion extracellular to periplasm | Gemfibrozil M2 (Benzyl Alcohol Metabolite) [extracellular space] <-> Gemfibrozil M2 (Benzyl Alcohol Metabolite) [periplasm] | several | - | - | -
M1 Glucuronide diffusion extracellular to periplasm | M1 Glucuronide [extracellular space] <-> M1 Glucuronide [periplasm] | several | - | - | -
Glucuronate transport in via proton symport M1 Glucuronide, periplasmatic | M1 Glucuronide [periplasm] + H+ [periplasm] -> M1 Glucuronide [cytosol] + H+ [cytosol] | several | - | - | -
beta-glucuronidase reaction product export Gemfibrozil M1 (4-Ring Hydroxylated Metabolite), periplasmatic | Gemfibrozil M1 (4-Ring Hydroxylated Metabolite) [cytosol] -> Gemfibrozil M1 (4-Ring Hydroxylated Metabolite) [periplasm] | several | - | - | -
Gemfibrozil M1 (4-Ring Hydroxylated Metabolite) diffusion extracellular to periplasm | Gemfibrozil M1 (4-Ring Hydroxylated Metabolite) [extracellular space] <-> Gemfibrozil M1 (4-Ring Hydroxylated Metabolite) [periplasm] | several | - | - | -
beta-glucuronidase reaction product export Gemfibrozil, periplasmatic | Gemfibrozil [cytosol] -> Gemfibrozil [periplasm] | several | - | - | -
Gemfibrozil diffusion extracellular to periplasm | Gemfibrozil [extracellular space] <-> Gemfibrozil [periplasm] | several | - | - | -
Guanosine diffusion extracellular to periplasm | Guanosine [extracellular space] <-> Guanosine [periplasm] | several | - | - | -
Guanosine Transport in via Proton Symport Reversible, periplasmatic | Guanosine [periplasm] + H+ [periplasm] <-> Guanosine [cytosol] + H+ [cytosol] | several | - | - | -
glucuronide-thiomethyl-acetaminophen conjugate diffusion extracellular to periplasm | glucuronide-thiomethyl-acetaminophen conjugate [extracellular space] <-> glucuronide-thiomethyl-acetaminophen conjugate [periplasm] | several | - | - | -
Glucuronate transport in via proton symport glucuronide-thiomethyl-acetaminophen conjugate, periplasmatic | glucuronide-thiomethyl-acetaminophen conjugate [periplasm] + H+ [periplasm] -> glucuronide-thiomethyl-acetaminophen conjugate [cytosol] + H+ [cytosol] | several | - | - | -
Water diffusion extracellular to periplasm | H2O [extracellular space] <-> H2O [periplasm] | several | - | - | -
H2O Transport via Diffusion, periplasmatic | H2O [periplasm] <-> H2O [cytosol] | several | - | - | -
hydrogen transport, periplasmatic | Hydrogen [cytosol] <-> Hydrogen [periplasm] | several | - | - | -
Hydrogen diffusion extracellular to periplasm | Hydrogen [extracellular space] <-> Hydrogen [periplasm] | several | - | - | -
Hexadecanoate (n-C16:0) diffusion extracellular to periplasm | Hexadecanoate (n-C16:0) [extracellular space] <-> Hexadecanoate (n-C16:0) [periplasm] | several | - | - | -
Hexadecanoate transport via proton symport, periplasmatic | H+ [periplasm] + Hexadecanoate (n-C16:0) [periplasm] -> H+ [cytosol] + Hexadecanoate (n-C16:0) [cytosol] | several | - | - | -
hexanesulfonate diffusion extracellular to periplasm | hexanesulfonate [extracellular space] <-> hexanesulfonate [periplasm] | several | - | - | -
hexanesulfonate transport via ABC system, periplasmatic | ATP [cytosol] + H2O [cytosol] + hexanesulfonate [periplasm] -> ADP [cytosol] + H+ [cytosol] + hexanesulfonate [cytosol] + phosphate [cytosol] | several | - | - | -
Mercury (Hg+2) ABC transporter, periplasmatic | ATP [cytosol] + H2O [cytosol] + Hg2+ [cytosol] -> ADP [cytosol] + H+ [cytosol] + Hg2+ [periplasm] + phosphate [cytosol] | several | - | - | -
Hg2+ diffusion extracellular to periplasm | Hg2+ [extracellular space] <-> Hg2+ [periplasm] | several | - | - | -
L-histidine diffusion extracellular to periplasm | L-histidine [extracellular space] <-> L-histidine [periplasm] | several | - | - | -
Transport of L-Histidine by Y+ Transporter, periplasmatic | L-histidine [cytosol] <-> L-histidine [periplasm] | several | - | - | -
L-histidine transport via ABC system, periplasmatic | ATP [cytosol] + H2O [cytosol] + L-histidine [periplasm] -> ADP [cytosol] + H+ [cytosol] + L-histidine [cytosol] + phosphate [cytosol] | several | 3.6.3.21 | - | -
L histidine transport in via proton symport, periplasmatic | H+ [periplasm] + L-histidine [periplasm] -> H+ [cytosol] + L-histidine [cytosol] | several | - | - | -
Hesperetin 3,7-Diglucuronide diffusion extracellular to periplasm | Hesperetin 3,7-Diglucuronide [extracellular space] <-> Hesperetin 3,7-Diglucuronide [periplasm] | several | - | - | -
Glucuronate transport in via proton symport Hesperetin 3 7-Diglucuronide, periplasmatic | H+ [periplasm] + Hesperetin 3,7-Diglucuronide [periplasm] -> H+ [cytosol] + Hesperetin 3,7-Diglucuronide [cytosol] | several | - | - | -
Hesperetin 3-O-Glucuronide 7-Sulfate diffusion extracellular to periplasm | Hesperetin 3-O-Glucuronide 7-Sulfate [extracellular space] <-> Hesperetin 3-O-Glucuronide 7-Sulfate [periplasm] | several | - | - | -
Glucuronate transport in via proton symport Hesperetin 3-O-Glucuronide 7-Sulfate, periplasmatic | H+ [periplasm] + Hesperetin 3-O-Glucuronide 7-Sulfate [periplasm] -> H+ [cytosol] + Hesperetin 3-O-Glucuronide 7-Sulfate [cytosol] | several | - | - | -
Hesperetin 3-O-Glucuronide (Aglycone Of Hesperidin) diffusion extracellular to periplasm | Hesperetin 3-O-Glucuronide (Aglycone Of Hesperidin) [extracellular space] <-> Hesperetin 3-O-Glucuronide (Aglycone Of Hesperidin) [periplasm] | several | - | - | -
Glucuronate transport in via proton symport Hesperetin 3-O-Glucuronide (Aglycone Of Hesperidin), periplasmatic | H+ [periplasm] + Hesperetin 3-O-Glucuronide (Aglycone Of Hesperidin) [periplasm] -> H+ [cytosol] + Hesperetin 3-O-Glucuronide (Aglycone Of Hesperidin) [cytosol] | several | - | - | -
beta-glucuronidase reaction product export Hesperetin 3-O-Glucuronide (Aglycone Of Hesperidin), periplasmatic | Hesperetin 3-O-Glucuronide (Aglycone Of Hesperidin) [cytosol] -> Hesperetin 3-O-Glucuronide (Aglycone Of Hesperidin) [periplasm] | several | - | - | -
beta-glucuronidase reaction product export Hesperetin 3-O-Sulfate, periplasmatic | Hesperetin 3-O-Sulfate [cytosol] -> Hesperetin 3-O-Sulfate [periplasm] | several | - | - | -
Hesperetin 3-O-Sulfate diffusion extracellular to periplasm | Hesperetin 3-O-Sulfate [extracellular space] <-> Hesperetin 3-O-Sulfate [periplasm] | several | - | - | -
Hesperetin 7-O-Glucuronide 3-Sulfate diffusion extracellular to periplasm | Hesperetin 7-O-Glucuronide 3-Sulfate [extracellular space] <-> Hesperetin 7-O-Glucuronide 3-Sulfate [periplasm] | several | - | - | -
Glucuronate transport in via proton symport Hesperetin 7-O-Glucuronide 3-Sulfate, periplasmatic | H+ [periplasm] + Hesperetin 7-O-Glucuronide 3-Sulfate [periplasm] -> H+ [cytosol] + Hesperetin 7-O-Glucuronide 3-Sulfate [cytosol] | several | - | - | -
Hesperetin 7-O-Glucuronide (Aglycone Of Hesperidin) diffusion extracellular to periplasm | Hesperetin 7-O-Glucuronide (Aglycone Of Hesperidin) [extracellular space] <-> Hesperetin 7-O-Glucuronide (Aglycone Of Hesperidin) [periplasm] | several | - | - | -
Glucuronate transport in via proton symport Hesperetin 7-O-Glucuronide (Aglycone Of Hesperidin), periplasmatic | H+ [periplasm] + Hesperetin 7-O-Glucuronide (Aglycone Of Hesperidin) [periplasm] -> H+ [cytosol] + Hesperetin 7-O-Glucuronide (Aglycone Of Hesperidin) [cytosol] | several | - | - | -
beta-glucuronidase reaction product export Hesperetin 7-O-Glucuronide (Aglycone Of Hesperidin), periplasmatic | Hesperetin 7-O-Glucuronide (Aglycone Of Hesperidin) [cytosol] -> Hesperetin 7-O-Glucuronide (Aglycone Of Hesperidin) [periplasm] | several | - | - | -
beta-glucuronidase reaction product export Hesperetin 7-O-Sulfate, periplasmatic | Hesperetin 7-O-Sulfate [cytosol] -> Hesperetin 7-O-Sulfate [periplasm] | several | - | - | -
Hesperetin 7-O-Sulfate diffusion extracellular to periplasm | Hesperetin 7-O-Sulfate [extracellular space] <-> Hesperetin 7-O-Sulfate [periplasm] | several | - | - | -
beta-glucuronidase reaction product export Hesperetin, periplasmatic | Hesperetin [cytosol] -> Hesperetin [periplasm] | several | - | - | -
Hesperetin diffusion extracellular to periplasm | Hesperetin [extracellular space] <-> Hesperetin [periplasm] | several | - | - | -
Hypoxanthine diffusion extracellular to periplasm | Hypoxanthine [extracellular space] <-> Hypoxanthine [periplasm] | several | - | - | -
Hypoxanthine transport irreversible, periplasmatic | Hypoxanthine [periplasm] -> Hypoxanthine [cytosol] | several | - | - | -
proton diffusion extracellular to periplasm | H+ [extracellular space] <-> H+ [periplasm] | several | - | - | -
ibuprofen acyl glucuronide diffusion extracellular to periplasm | ibuprofen acyl glucuronide [extracellular space] <-> ibuprofen acyl glucuronide [periplasm] | several | - | - | -
Glucuronate transport in via proton symport ibuprofen acyl glucuronide, periplasmatic | H+ [periplasm] + ibuprofen acyl glucuronide [periplasm] -> H+ [cytosol] + ibuprofen acyl glucuronide [cytosol] | several | - | - | -
beta-glucuronidase reaction product export ibuprofen-S, periplasmatic | ibuprofen-S [cytosol] -> ibuprofen-S [periplasm] | several | - | - | -
ibuprofen-S diffusion extracellular to periplasm | ibuprofen-S [extracellular space] <-> ibuprofen-S [periplasm] | several | - | - | -
L-Idonate diffusion extracellular to periplasm | L-Idonate [extracellular space] <-> L-Idonate [periplasm] | several | - | - | -
L-idonate transport via proton symport, reversible, periplasmatic | H+ [periplasm] + L-Idonate [periplasm] <-> H+ [cytosol] + L-Idonate [cytosol] | several | 3.6.3 | - | -
L-isoleucine diffusion extracellular to periplasm | L-isoleucine [extracellular space] <-> L-isoleucine [periplasm] | several | - | - | -
L-isoleucine transport via ABC system, periplasmatic | ATP [cytosol] + H2O [cytosol] + L-isoleucine [periplasm] -> ADP [cytosol] + H+ [cytosol] + L-isoleucine [cytosol] + phosphate [cytosol] | several | - | - | -
L-isoleucine reversible transport via proton symport, periplasmatic | H+ [periplasm] + L-isoleucine [periplasm] <-> H+ [cytosol] + L-isoleucine [cytosol] | several | - | - | -
Indomethacin Glucuronide diffusion extracellular to periplasm | Indomethacin Glucuronide [extracellular space] <-> Indomethacin Glucuronide [periplasm] | several | - | - | -
Glucuronate transport in via proton symport Indomethacin Glucuronide, periplasmatic | H+ [periplasm] + Indomethacin Glucuronide [periplasm] -> H+ [cytosol] + Indomethacin Glucuronide [cytosol] | several | - | - | -
beta-glucuronidase reaction product export Indomethacin, periplasmatic | Indomethacin [cytosol] -> Indomethacin [periplasm] | several | - | - | -
Indomethacin diffusion extracellular to periplasm | Indomethacin [extracellular space] <-> Indomethacin [periplasm] | several | - | - | -
indole-3-acetate diffusion extracellular to periplasm | indole-3-acetate [extracellular space] <-> indole-3-acetate [periplasm] | several | - | - | -
Indole-3-acetate transport in via proton symport reversible, periplasmatic | H+ [periplasm] + indole-3-acetate [periplasm] <-> H+ [cytosol] + indole-3-acetate [cytosol] | several | - | - | -
Indole diffusion extracellular to periplasm | Indole [extracellular space] <-> Indole [periplasm] | several | - | - | -
Indole transport via proton symport, reversible, periplasmatic | H+ [periplasm] + Indole [periplasm] <-> H+ [cytosol] + Indole [cytosol] | several | - | - | -
Inosine diffusion extracellular to periplasm | Inosine [extracellular space] <-> Inosine [periplasm] | several | - | - | -
Inosine Transport in via Proton Symport, Reversible, periplasmatic | H+ [periplasm] + Inosine [periplasm] <-> H+ [cytosol] + Inosine [cytosol] | several | - | - | -
Indanyl Glucuronide M1 diffusion extracellular to periplasm | Indanyl Glucuronide M1 [extracellular space] <-> Indanyl Glucuronide M1 [periplasm] | several | - | - | -
Glucuronate transport in via proton symport Indanyl Glucuronide M1, periplasmatic | H+ [periplasm] + Indanyl Glucuronide M1 [periplasm] -> H+ [cytosol] + Indanyl Glucuronide M1 [cytosol] | several | - | - | -
beta-glucuronidase reaction product export Indinavir, periplasmatic | Indinavir [cytosol] -> Indinavir [periplasm] | several | - | - | -
Indinavir diffusion extracellular to periplasm | Indinavir [extracellular space] <-> Indinavir [periplasm] | several | - | - | -
Isethionic acid diffusion extracellular to periplasm | Isethionic acid [extracellular space] <-> Isethionic acid [periplasm] | several | - | - | -
isethionate transport via ABC system, periplasmatic | ATP [cytosol] + H2O [cytosol] + Isethionic acid [periplasm] -> ADP [cytosol] + H+ [cytosol] + Isethionic acid [cytosol] + phosphate [cytosol] | several | - | - | -
Isosorbide 5-Mononitrate 2-Beta-D-Glucuronide diffusion extracellular to periplasm | Isosorbide 5-Mononitrate 2-Beta-D-Glucuronide [extracellular space] <-> Isosorbide 5-Mononitrate 2-Beta-D-Glucuronide [periplasm] | several | - | - | -
Glucuronate transport in via proton symport Isosorbide 5-Mononitrate 2-Beta-D-Glucuronide, periplasmatic | H+ [periplasm] + Isosorbide 5-Mononitrate 2-Beta-D-Glucuronide [periplasm] -> H+ [cytosol] + Isosorbide 5-Mononitrate 2-Beta-D-Glucuronide [cytosol] | several | - | - | -
beta-glucuronidase reaction product export Isosorbide 5-Mononitrate, periplasmatic | Isosorbide 5-Mononitrate [cytosol] -> Isosorbide 5-Mononitrate [periplasm] | several | - | - | -
Isosorbide 5-Mononitrate  diffusion extracellular to periplasm | Isosorbide 5-Mononitrate [extracellular space] <-> Isosorbide 5-Mononitrate [periplasm] | several | - | - | -
Ketoprofen Glucuronide diffusion extracellular to periplasm | Ketoprofen Glucuronide [extracellular space] <-> Ketoprofen Glucuronide [periplasm] | several | - | - | -
Glucuronate transport in via proton symport Ketoprofen Glucuronide, periplasmatic | H+ [periplasm] + Ketoprofen Glucuronide [periplasm] -> H+ [cytosol] + Ketoprofen Glucuronide [cytosol] | several | - | - | -
beta-glucuronidase reaction product export Ketoprofen (2-(3-Benzoylphenyl)Propionic Acid), periplasmatic | Ketoprofen (2-(3-Benzoylphenyl)Propionic Acid) [cytosol] -> Ketoprofen (2-(3-Benzoylphenyl)Propionic Acid) [periplasm] | several | - | - | -
Ketoprofen (2-(3-Benzoylphenyl)Propionic Acid) diffusion extracellular to periplasm | Ketoprofen (2-(3-Benzoylphenyl)Propionic Acid) [extracellular space] <-> Ketoprofen (2-(3-Benzoylphenyl)Propionic Acid) [periplasm] | several | - | - | -
potassium diffusion extracellular to periplasm | potassium [extracellular space] <-> potassium [periplasm] | several | - | - | -
potassium transport via uniport reversible (facilitated diffusion), periplasmatic | potassium [periplasm] <-> potassium [cytosol] | several | - | - | -
potassium proton antiporter irreversible, periplasmatic | H+ [periplasm] + potassium [cytosol] -> H+ [cytosol] + potassium [periplasm] | several | - | - | -
Lactulose diffusion extracellular to periplasm | Lactulose [extracellular space] <-> Lactulose [periplasm] | several | - | - | -
Lactulose transport via proton symport, periplasmatic | H+ [periplasm] + Lactulose [periplasm] <-> H+ [cytosol] + Lactulose [cytosol] | several | - | - | -
D-lactate diffusion extracellular to periplasm | D-lactate [extracellular space] <-> D-lactate [periplasm] | several | - | - | -
D-Lactate Transport via Proton Symport, periplasmatic | H+ [periplasm] + D-lactate [periplasm] <-> H+ [cytosol] + D-lactate [cytosol] | several | - | - | -
L-lactate diffusion extracellular to periplasm | L-lactate [extracellular space] <-> L-lactate [periplasm] | several | - | - | -
L-Lactate Reversible Transport via Proton Symport, periplasmatic | H+ [periplasm] + L-lactate [periplasm] <-> H+ [cytosol] + L-lactate [cytosol] | several | - | - | -
Lactose diffusion extracellular to periplasm | Lactose [extracellular space] <-> Lactose [periplasm] | several | - | - | -
lactose transport via ABC system (import), periplasmatic | ATP [cytosol] + H2O [cytosol] + Lactose [periplasm] -> ADP [cytosol] + H+ [cytosol] + Lactose [cytosol] + phosphate [cytosol] | several | - | - | -
Lactose transport via proton symport, periplasmatic | H+ [periplasm] + Lactose [periplasm] <-> H+ [cytosol] + Lactose [cytosol] | several | - | - | -
L-cysteate(1-) diffusion extracellular to periplasm | L-cysteate(1-) [extracellular space] <-> L-cysteate(1-) [periplasm] | several | - | - | -
L-cysteate transport via ABC system, periplasmatic | L-cysteate(1-) [periplasm] + ATP [cytosol] + H2O [cytosol] -> L-cysteate(1-) [cytosol] + ADP [cytosol] + H+ [cytosol] + phosphate [cytosol] | several | - | - | -
L-leucine diffusion extracellular to periplasm | L-leucine [extracellular space] <-> L-leucine [periplasm] | several | - | - | -
L-leucine transport via ABC system, periplasmatic | ATP [cytosol] + H2O [cytosol] + L-leucine [periplasm] -> ADP [cytosol] + H+ [cytosol] + L-leucine [cytosol] + phosphate [cytosol] | several | - | - | -
L-leucine reversible transport via proton symport, periplasmatic | H+ [periplasm] + L-leucine [periplasm] <-> H+ [cytosol] + L-leucine [cytosol] | several | - | - | -
beta-glucuronidase reaction product export Losartan-E3174/ losartan-M6, periplasmatic | Losartan-E3174/ losartan-M6 [cytosol] -> Losartan-E3174/ losartan-M6 [periplasm] | several | - | - | -
Losartan-E3174/ losartan-M6 diffusion extracellular to periplasm | Losartan-E3174/ losartan-M6 [extracellular space] <-> Losartan-E3174/ losartan-M6 [periplasm] | several | - | - | -
Losartan-N1-glucuronide diffusion extracellular to periplasm | Losartan-N1-glucuronide [extracellular space] <-> Losartan-N1-glucuronide [periplasm] | several | - | - | -
Glucuronate transport in via proton symport Losartan-N1-glucuronide, periplasmatic | H+ [periplasm] + Losartan-N1-glucuronide [periplasm] -> H+ [cytosol] + Losartan-N1-glucuronide [cytosol] | several | - | - | -
Losartan-M4 (glucuronide derivative) diffusion extracellular to periplasm | Losartan-M4 (glucuronide derivative) [extracellular space] <-> Losartan-M4 (glucuronide derivative) [periplasm] | several | - | - | -
Glucuronate transport in via proton symport Losartan-M4 (glucuronide derivative), periplasmatic | H+ [periplasm] + Losartan-M4 (glucuronide derivative) [periplasm] -> H+ [cytosol] + Losartan-M4 (glucuronide derivative) [cytosol] | several | - | - | -
Losartan-N2-glucuronide / Losartan-M7 diffusion extracellular to periplasm | Losartan-N2-glucuronide / Losartan-M7 [extracellular space] <-> Losartan-N2-glucuronide / Losartan-M7 [periplasm] | several | - | - | -
Glucuronate transport in via proton symport Losartan-N2-glucuronide / Losartan-M7, periplasmatic | H+ [periplasm] + Losartan-N2-glucuronide / Losartan-M7 [periplasm] -> H+ [cytosol] + Losartan-N2-glucuronide / Losartan-M7 [cytosol] | several | - | - | -
beta-glucuronidase reaction product export Losartan, periplasmatic | Losartan [cytosol] -> Losartan [periplasm] | several | - | - | -
Losartan diffusion extracellular to periplasm | Losartan [extracellular space] <-> Losartan [periplasm] | several | - | - | -
L-lysine diffusion extracellular to periplasm | L-lysine [extracellular space] <-> L-lysine [periplasm] | several | - | - | -
L-lysine reversible transport via proton symport, periplasmatic | H+ [periplasm] + L-lysine [periplasm] <-> H+ [cytosol] + L-lysine [cytosol] | several | - | - | -
L-lysine transport out via proton antiport (cytoplasm to extracellular), periplasmatic | H+ [periplasm] + L-lysine [cytosol] -> H+ [cytosol] + L-lysine [periplasm] | several | - | - | -
Glycodeoxycholic Acid diffusion extracellular to periplasm | Glycodeoxycholic Acid [extracellular space] <-> Glycodeoxycholic Acid [periplasm] | several | - | - | -
Maltohexaose diffusion extracellular to periplasm | Maltohexaose [extracellular space] <-> Maltohexaose [periplasm] | several | - | - | -
maltohexaose transport via ABC system, periplasmatic | ATP [cytosol] + H2O [cytosol] + Maltohexaose [periplasm] -> ADP [cytosol] + H+ [cytosol] + Maltohexaose [cytosol] + phosphate [cytosol] | several | - | - | -
maltotriose diffusion extracellular to periplasm | maltotriose [extracellular space] <-> maltotriose [periplasm] | several | - | - | -
Maltotriose transport via ABC system, periplasmatic | ATP [cytosol] + H2O [cytosol] + maltotriose [periplasm] -> ADP [cytosol] + H+ [cytosol] + maltotriose [cytosol] + phosphate [cytosol] | several | 3.6.3 | - | -
Maltose diffusion extracellular to periplasm | Maltose [extracellular space] <-> Maltose [periplasm] | several | - | - | -
maltose transport via ABC system, periplasmatic | ATP [cytosol] + H2O [cytosol] + Maltose [periplasm] -> ADP [cytosol] + H+ [cytosol] + Maltose [cytosol] + phosphate [cytosol] | several | 3.6.3.19 | - | -
maltose transport via PEP:Pyr PTS, periplasmatic | Maltose [periplasm] + Phosphoenolpyruvate [cytosol] -> Maltose 6-phosphate [cytosol] + Pyruvate [cytosol] | several | - | - | -
(S)-malate(2-) diffusion extracellular to periplasm | L-malate [extracellular space] <-> L-malate [periplasm] | several | - | - | -
Malate transport via proton symport (2 H), periplasmatic | 2 H+ [periplasm] + L-malate [periplasm] -> 2 H+ [cytosol] + L-malate [cytosol] | several | - | - | -
L-malate reversible transport via proton symport, periplasmatic | H+ [periplasm] + L-malate [periplasm] <-> H+ [cytosol] + L-malate [cytosol] | several | - | - | -
D-Mannose 6-phosphate diffusion extracellular to periplasm | D-Mannose 6-phosphate [extracellular space] <-> D-Mannose 6-phosphate [periplasm] | several | - | - | -
Mannose-6-phosphate transport via phosphate antiport, periplasmatic | D-Mannose 6-phosphate [periplasm] + 2 phosphate [cytosol] -> D-Mannose 6-phosphate [cytosol] + 2 phosphate [periplasm] | several | - | - | -
mannotriose (beta-1,4) diffusion extracellular to periplasm | mannotriose (beta-1,4) [extracellular space] <-> mannotriose (beta-1,4) [periplasm] | several | - | - | -
mannotriose transport via ABC transporter, periplasmatic | ATP [cytosol] + H2O [cytosol] + mannotriose (beta-1,4) [periplasm] -> ADP [cytosol] + H+ [cytosol] + mannotriose (beta-1,4) [cytosol] + phosphate [cytosol] | several | - | - | -
D-Mannose diffusion extracellular to periplasm | D-Mannose [extracellular space] <-> D-Mannose [periplasm] | several | - | - | -
mannose transport via ABC transporter, periplasmatic | ATP [cytosol] + H2O [cytosol] + D-Mannose [periplasm] -> ADP [cytosol] + H+ [cytosol] + D-Mannose [cytosol] + phosphate [cytosol] | several | - | - | -
D-mannose transport via PEP:Pyr PTS, periplasmatic | D-Mannose [periplasm] + Phosphoenolpyruvate [cytosol] -> D-Mannose 6-phosphate [cytosol] + Pyruvate [cytosol] | several | - | - | -
Midazolam-Glucuronide diffusion extracellular to periplasm | Midazolam-Glucuronide [extracellular space] <-> Midazolam-Glucuronide [periplasm] | several | - | - | -
Glucuronate transport in via proton symport Midazolam-glucuronide, periplasmatic | H+ [periplasm] + Midazolam-Glucuronide [periplasm] -> H+ [cytosol] + Midazolam-Glucuronide [cytosol] | several | - | - | -
Midazolam Glucuronide diffusion extracellular to periplasm | Midazolam Glucuronide [extracellular space] <-> Midazolam Glucuronide [periplasm] | several | - | - | -
Glucuronate transport in via proton symport Midazolam Glucuronide, periplasmatic | H+ [periplasm] + Midazolam Glucuronide [periplasm] -> H+ [cytosol] + Midazolam Glucuronide [cytosol] | several | - | - | -
beta-glucuronidase reaction product export Midazolam, periplasmatic | Midazolam [cytosol] -> Midazolam [periplasm] | several | - | - | -
Midazolam diffusion extracellular to periplasm | Midazolam [extracellular space] <-> Midazolam [periplasm] | several | - | - | -
Melibiose diffusion extracellular to periplasm | Melibiose [extracellular space] <-> Melibiose [periplasm] | several | - | - | -
Melibiose transport in via symport, reversible, periplasmatic | H+ [periplasm] + Melibiose [periplasm] <-> H+ [cytosol] + Melibiose [cytosol] | several | - | - | -
methanol diffusion extracellular to periplasm | methanol [extracellular space] <-> methanol [periplasm] | several | - | - | -
Methanol Diffusion, periplasmatic | methanol [periplasm] <-> methanol [cytosol] | several | - | - | -
L-methionyl-L-alanine diffusion extracellular to periplasm | L-methionyl-L-alanine [extracellular space] <-> L-methionyl-L-alanine [periplasm] | several | - | - | -
L-methionyl-L-alanine transport via ABC system, periplasmatic | ATP [cytosol] + H2O [cytosol] + L-methionyl-L-alanine [periplasm] -> ADP [cytosol] + H+ [cytosol] + L-methionyl-L-alanine [cytosol] + phosphate [cytosol] | several | - | - | -
L-methionine-R-sulfoxide diffusion extracellular to periplasm | L-methionine-R-sulfoxide [extracellular space] <-> L-methionine-R-sulfoxide [periplasm] | several | - | - | -
L-methionine R-oxide transport via ABC system, periplasmatic | ATP [cytosol] + H2O [cytosol] + L-methionine-R-sulfoxide [periplasm] -> ADP [cytosol] + H+ [cytosol] + L-methionine-R-sulfoxide [cytosol] + phosphate [cytosol] | several | - | - | -
L-Methionine Sulfoxide diffusion extracellular to periplasm | L-Methionine Sulfoxide [extracellular space] <-> L-Methionine Sulfoxide [periplasm] | several | - | - | -
L-methionine S-oxide transport via ABC system, periplasmatic | ATP [cytosol] + H2O [cytosol] + L-Methionine Sulfoxide [periplasm] -> ADP [cytosol] + H+ [cytosol] + L-Methionine Sulfoxide [cytosol] + phosphate [cytosol] | several | - | - | -
D-Methionine diffusion extracellular to periplasm | D-Methionine [extracellular space] <-> D-Methionine [periplasm] | several | - | - | -
D-methionine transport via ABC system, periplasmatic | ATP [cytosol] + H2O [cytosol] + D-Methionine [periplasm] -> ADP [cytosol] + H+ [cytosol] + D-Methionine [cytosol] + phosphate [cytosol] | several | - | - | -
L-methionine diffusion extracellular to periplasm | L-methionine [extracellular space] <-> L-methionine [periplasm] | several | - | - | -
magnesium diffusion extracellular to periplasm | magnesium [extracellular space] <-> magnesium [periplasm] | several | - | - | -
magnesium transport via ABC system, periplasmatic | ATP [cytosol] + H2O [cytosol] + magnesium [periplasm] -> ADP [cytosol] + H+ [cytosol] + magnesium [cytosol] + phosphate [cytosol] | several | - | - | -
magnesium transport in/out via permease (no H+), periplasmatic | magnesium [cytosol] <-> magnesium [periplasm] | several | - | - | -
Misonidazole Glucuronide diffusion extracellular to periplasm | Misonidazole Glucuronide [extracellular space] <-> Misonidazole Glucuronide [periplasm] | several | - | - | -
Glucuronate transport in via proton symport Misonidazole Glucuronide, periplasmatic | H+ [periplasm] + Misonidazole Glucuronide [periplasm] -> H+ [cytosol] + Misonidazole Glucuronide [cytosol] | several | - | - | -
beta-glucuronidase reaction product export Misonidazole, periplasmatic | Misonidazole [cytosol] -> Misonidazole [periplasm] | several | - | - | -
Misonidazole diffusion extracellular to periplasm | Misonidazole [extracellular space] <-> Misonidazole [periplasm] | several | - | - | -
Menaquinone Secretion/ Uptake (Menaquinone 8), periplasmatic | Menaquinone 8 [cytosol] <-> Menaquinone 8 [periplasm] | several | - | - | -
Menaquinone 8 diffusion extracellular to periplasm | Menaquinone 8 [extracellular space] <-> Menaquinone 8 [periplasm] | several | - | - | -
Mn2+ diffusion extracellular to periplasm | Mn2+ [extracellular space] <-> Mn2+ [periplasm] | several | - | - | -
manganese transport in via proton symport, periplasmatic | H+ [periplasm] + Mn2+ [periplasm] -> H+ [cytosol] + Mn2+ [cytosol] | several | - | - | -
D-Mannitol diffusion extracellular to periplasm | D-Mannitol [extracellular space] <-> D-Mannitol [periplasm] | several | - | - | -
mannitol transport via PEP:Pyr PTS, periplasmatic | D-Mannitol [periplasm] + Phosphoenolpyruvate [cytosol] -> D-Mannitol 1-phosphate [cytosol] + Pyruvate [cytosol] | several | - | - | -
3-(n-Morpholino)Propanesulfonic Acid diffusion extracellular to periplasm | 3-(n-Morpholino)Propanesulfonic Acid [extracellular space] <-> 3-(n-Morpholino)Propanesulfonic Acid [periplasm] | several | - | - | -
MOPS transport via ABC system, periplasmatic | ATP [cytosol] + H2O [cytosol] + 3-(n-Morpholino)Propanesulfonic Acid [periplasm] -> ADP [cytosol] + H+ [cytosol] + 3-(n-Morpholino)Propanesulfonic Acid [cytosol] + phosphate [cytosol] | several | - | - | -
Menaquinone 7 secretion, periplasmatic | Menaquinone 7 [cytosol] -> Menaquinone 7 [periplasm] | several | - | - | -